1382923.3 (emmamglass/PATHGENN): Citrate cycle (TCA cycle)
Organism: Helicobacter pylori oki154
7 reactions and 8 genes.
The model file names no subsystems; reactions are grouped by the subsystem or pathway that their identifiers have in BiGG, VMH, KEGG or MetaCyc, so a group may be only a fragment of its pathway.
The model names genes by KEGG entries, such as hpye:HPOKI154_06710. These are probably homologs, not this organism's own genes.

1. Fumarate Hydratase (rxn33856_c), EC 4.2.1.2
   L-Malate <=> Fumarate + H2O  (cytosol)
   Genes: hpye:HPOKI154_06710

2. Complex_II (rxn30643_c), EC 1.3.5.1
   Q + Succinate <=> QH2 + Fumarate  (cytosol)
   Genes: hpye:HPOKI154_01035 or hhr:HPSH417_00965 or hpye:HPOKI154_01030 or hhe:HH_1813

3. Citrate Synthase (rxn34204_c), EC 2.3.3.1, 2.3.3.16, 2.3.3.3
   Oxaloacetate + H2O + Acetyl-CoA => Citrate + CoA + H+  (cytosol)
   Genes: hpye:HPOKI154_07905

4. Aconitate Hydratase (rxn33231_c), EC 4.2.1.3, 4.2.1.4
   Citrate <=> H2O + cis-Aconitate  (cytosol)
   Genes: hpye:HPOKI154_03965

5. Aconitate Hydratase, Cytoplasmic, Putative / Citrate Hydro-Lyase/Aconitase, Putative (rxn34304_c), EC 4.2.1.3
   cis-Aconitate + H2O <=> Isocitrate  (cytosol)
   Genes: hpye:HPOKI154_03965

6. Isocitrate:Nadp+ Oxidoreductase (rxn32171_c), EC 1.1.1.42
   Isocitrate + NADP <=> NADPH + H+ + Oxalosuccinate  (cytosol)
   Genes: hpye:HPOKI154_07900

7. IDH (ambiguous) (rxn25051_c), EC 1.1.1.42, 4.1.1.-
   Oxalosuccinate + H+ => CO2 + 2-Oxoglutarate  (cytosol)
   Genes: hpye:HPOKI154_07900

Genes: hpye:HPOKI154_07900, hpye:HPOKI154_06710, hpye:HPOKI154_07905, hpye:HPOKI154_01035, hhr:HPSH417_00965, hpye:HPOKI154_01030, hhe:HH_1813, hpye:HPOKI154_03965